One subsystem of iRH830_famine.smbl (St659/SodalisFBAEvolution), a genome-scale metabolic model of an organism or community that the file does not name: 19 reactions.
The model file names no subsystems; reactions are grouped by the subsystem or pathway that their identifiers have in BiGG, VMH, KEGG or MetaCyc, so a group may be only a fragment of its pathway.

reaction | equation | compartment | EC | gene rule | PMID
3-deoxy-D-arabino-heptulosonate 7-phosphate synthetase | D-Erythrose 4-phosphate + H2O + Phosphoenolpyruvate => 2-Dehydro-3-deoxy-D-arabino-heptonate 7-phosphate + Phosphate | cytosol | 2.5.1.54 | - | -
3-dehydroquinate synthase | 2-Dehydro-3-deoxy-D-arabino-heptonate 7-phosphate => 3-Dehydroquinate + Phosphate | cytosol | 4.2.3.4 | - | -
3-dehydroquinate dehydratase, irreversible | 3-Dehydroquinate <=> 3-Dehydroshikimate + H2O | cytosol | 4.2.1.10 | - | -
Shikimate dehydrogenase | 3-Dehydroshikimate + H+ + NADPH <=> NADP+ + Shikimate | cytosol | 1.1.1.25, 1.1.1.282 | - | -
Shikimate kinase | ATP C10H12N5O13P3 + Shikimate => ADP C10H12N5O10P2 + H+ + Shikimate 5-phosphate | cytosol | 2.7.1.71 | - | -
3-phosphoshikimate 1-carboxyvinyltransferase | Phosphoenolpyruvate + Shikimate 5-phosphate <=> 5-O-(1-Carboxyvinyl)-3-phosphoshikimate + Phosphate | cytosol | 2.5.1.19 | - | -
Chorismate synthase | 5-O-(1-Carboxyvinyl)-3-phosphoshikimate => Chorismate + Phosphate | cytosol | 4.2.3.5 | - | -
Anthranilate synthase | Chorismate + L-Glutamine => Anthranilate + L-Glutamate + H+ + Pyruvate | cytosol | 4.1.3.27 | - | -
Anthranilate phosphoribosyltransferase | Anthranilate + 5-Phospho-alpha-D-ribose 1-diphosphate => Diphosphate + N-(5-Phospho-D-ribosyl)anthranilate | cytosol | 2.4.2.18 | - | -
Phosphoribosylanthranilate isomerase (irreversible) | N-(5-Phospho-D-ribosyl)anthranilate => 1-(2-Carboxyphenylamino)-1-deoxy-D-ribulose 5-phosphate | cytosol | 5.3.1.24 | - | -
Indole-3-glycerol-phosphate synthase | 1-(2-Carboxyphenylamino)-1-deoxy-D-ribulose 5-phosphate + H+ => C'-(3-Indolyl)-glycerol 3-phosphate + CO2 + H2O | cytosol | 4.1.1.48 | - | -
Tryptophan synthase (indoleglycerol phosphate) | C'-(3-Indolyl)-glycerol 3-phosphate + L-Serine => Glyceraldehyde 3-phosphate + H2O + L-Tryptophan | cytosol | 4.2.1.20 | - | -
Tryptophan synthase (indoleglycerol phosphate) | C'-(3-Indolyl)-glycerol 3-phosphate => Glyceraldehyde 3-phosphate + Indole | cytosol | 4.1.2.8, 4.2.1.20 | - | -
Tryptophan synthase (indole) | Indole + L-Serine => H2O + L-Tryptophan | cytosol | 4.2.1.122, 4.2.1.20 | - | -
Phenylalanine transaminase | 2-Oxoglutarate + L-Phenylalanine <=> L-Glutamate + Phenylpyruvate | cytosol | 2.6.1.1, 2.6.1.5, 2.6.1.57 | - | -
Tyrosine transaminase | 2-Oxoglutarate + L-Tyrosine <=> 3-(4-Hydroxyphenyl)pyruvate + L-Glutamate | cytosol | 2.6.1.1, 2.6.1.5, 2.6.1.57 | - | -
Chorismate mutase | Chorismate => Prephenate | cytosol | 5.4.99.5 | - | -
Prephenate dehydrogenase | NAD+ + Prephenate => 3-(4-Hydroxyphenyl)pyruvate + CO2 + NADH | cytosol | 1.3.1.12 | - | -
Prephenate dehydratase | H+ + Prephenate => CO2 + H2O + Phenylpyruvate | cytosol | 4.2.1.51, 4.2.1.91 | - | -

Subsystem: Tyrosine, Tryptophan, and Phenylalanine Metabolism